dipicolinate biosynthesis in an organism or community that the file does not name
Subsystem of C_beijerinckii_13821 (DriesClose/Validation-PaRMMoSaHN), a genome-scale metabolic model of an organism or community that the file does not name. It holds 3 reactions and 6 genes.

1. ATP:L-aspartate 4-phosphotransferase, EC 2.7.2.4
   ATP + L-Aspartate ⇌ ADP + 4-Phospho-L-aspartate  (cytosol)
   Genes: EGBHEG_19725
   KEGG R00480; MetaNetX MNXR96085

2. L-Aspartate-4-semialdehyde:NADP+ oxidoreductase (phosphorylating), EC 1.2.1.11
   Phosphate + NADP + L-Aspartate4-semialdehyde ⇌ H+ + NADPH + 4-Phospho-L-aspartate  (cytosol)
   Genes: EGBHEG_00225 or EGBHEG_25425
   KEGG R02291; MetaNetX MNXR96039

3. L-Aspartate-4-semialdehyde hydro-lyase (adding pyruvate and cyclizing), EC 4.3.3.7, 4.2.1.52
   Pyruvate + L-Aspartate4-semialdehyde → H2O + H+ + (2S,4S)-4-Hydroxy-2,3,4,5-tetrahydrodipicolinate  (cytosol)
   Genes: EGBHEG_00220 or EGBHEG_06380 or EGBHEG_07210